One subsystem of Enterobacter_aerogenes (ChildrenGutMicrobialGEMs), a genome-scale metabolic model of Klebsiella aerogenes: 25 reactions and 18 genes.

- 2 H+ + Siroheme ⇌ Sirohydrochlorin + Fe2+ in the cytosol. S-Adenosyl-L-methionine:uroporphyrin-III C-methyltransferase (EC 4.99.1.4), encoded by kb|g.55.peg.3650 or kb|g.55.peg.112. KEGG R02864.
- NAD + Precorrin 2 ⇌ H+ + NADH + Sirohydrochlorin in the cytosol. S-Adenosyl-L-methionine:uroporphyrin-III C-methyltransferase (EC 1.3.1.76), encoded by ((kb|g.55.peg.3650 or kb|g.55.peg.112)) or ((kb|g.55.peg.3650 or kb|g.55.peg.112)). KEGG R03947.
- 4 H+ + O2 + 4 Fe2+ ⇌ 2 H2O + 4 fe3 in the cytosol. Fe(II):oxygen oxidoreductase (EC 1.16.3.1), encoded by kb|g.55.peg.2305. KEGG R00078.
- Fe2+ + Protoporphyrin ⇌ 2 H+ + Heme in the cytosol. Protoporphyrin ferro-lyase (EC 4.99.1.1), encoded by kb|g.55.peg.1832. KEGG R00310.
- Dimethylbenzimidazole + Nicotinate ribonucleotide ⇌ H+ + Niacin + alpha-Ribazole 5'-phosphate in the cytosol. Nicotinate-nucleotide:dimethylbenzimidazole (EC 2.4.2.21), encoded by kb|g.55.peg.4853. KEGG R04148.
- H2O + alpha-Ribazole 5'-phosphate → H+ + Phosphate + alpha-Ribazole in the cytosol. alpha-ribazole 5-phosphate phosphatase (EC 3.1.3.73), encoded by kb|g.55.peg.1854. KEGG R04594.
- Adenosylcobinamide-GDP + alpha-Ribazole ⇌ GMP + Calomide in the cytosol. Adenosylcobalamin 5'-phosphate synthase (EC 2.7.8.26), encoded by kb|g.55.peg.4730. KEGG R05223.
- ATP + Cbl ⇌ Triphosphate + Calomide in the cytosol. cob(I)alamin adenosyltransferase (EC 2.5.1.17), encoded by kb|g.55.peg.3227. KEGG R01492.
- ATP + Cobinamide ⇌ Adenosyl cobinamide + Triphosphate in the cytosol. ATP:cobinamide Cobeta-adenosyltransferase (EC 2.5.1.17), encoded by kb|g.55.peg.3227. KEGG R07268.
- ATP + Cob(I)yrinate diamide ⇌ Triphosphate + Adenosyl cobyrinate diamide in the cytosol. ATP:cob(I)yrinic acid-a,c-diamide Cobeta-adenosyltransferase (EC 2.5.1.17), encoded by kb|g.55.peg.3227. KEGG R05220.
- GTP + Adenosyl cobinamide ⇌ H+ + GDP + Adenosyl cobinamide phosphate in the cytosol. rxn04413 (EC 2.7.1.156), encoded by kb|g.55.peg.4165. KEGG R06558.
- H+ + GTP + Adenosyl cobinamide phosphate ⇌ PPi + Adenosylcobinamide-GDP in the cytosol. Adenosyl cobinamide phosphate guanyltransferase (EC 2.7.7.62), encoded by kb|g.55.peg.4165. KEGG R05222.
- ATP + Adenosyl cobinamide ⇌ H+ + ADP + Adenosyl cobinamide phosphate in the cytosol. Adenosyl cobinamide kinase (EC 2.7.1.156), encoded by kb|g.55.peg.4165. KEGG R05221.
- 2 5-Aminolevulinate → H+ + 2 H2O + Porphobilinogen in the cytosol. 5-Aminolevulinate hydro-lyase(adding 5-aminolevulinate and (EC 4.2.1.24), encoded by kb|g.55.peg.1051. KEGG R00036.
- H2O + 4 Porphobilinogen → 4 NH3 + Hydroxymethylbilane in the cytosol. Porphobilinogen ammonia-lyase (polymerizing) (EC 2.5.1.61), encoded by kb|g.55.peg.139. KEGG R00084.
- Hydroxymethylbilane ⇌ H2O + UroporphyrinogenIII in the cytosol. Hydroxymethylbilane hydro-lyase(cyclizing) (EC 4.2.1.75), encoded by kb|g.55.peg.709. KEGG R03165.
- 2 S-Adenosyl-L-methionine + UroporphyrinogenIII ⇌ 2 H+ + 2 S-Adenosyl-homocysteine + Precorrin 2 in the cytosol. S-Adenosyl-L-methionine:uroporphyrin-III C-methyltransferase (EC 2.1.1.107), encoded by kb|g.55.peg.3650 or kb|g.55.peg.112. KEGG R03194.
- 4 H+ + UroporphyrinogenIII ⇌ 4 CO2 + CoproporphyrinogenIII in the cytosol. Uroporphyrinogen-III carboxy-lyase (EC 4.1.1.37), encoded by kb|g.55.peg.746. KEGG R03197.
- 2 S-Adenosyl-L-methionine + CoproporphyrinogenIII ⇌ 2 CO2 + 2 L-Methionine + ProtoporphyrinogenIX + 2 5'-Deoxyadenosine in the cytosol. coproporphyrinogen-III:S-adenosyl-L-methionine (EC 1.3.99.22), encoded by kb|g.55.peg.190. KEGG R06895.
- 2 H+ + O2 + CoproporphyrinogenIII ⇌ 2 CO2 + 2 H2O + ProtoporphyrinogenIX in the cytosol. Coproporphyrinogen:oxygen oxidoreductase(decarboxylating) (EC 1.3.3.3), encoded by kb|g.55.peg.4261. KEGG R03220.
- 4 H+ + UroporphyrinogenI ⇌ 4 CO2 + CoproporphyrinogenI in the cytosol. Uroporphyrinogen I carboxy-lyase (EC 4.1.1.37), encoded by kb|g.55.peg.746. KEGG R04972.
- 5-Aminolevulinate ⇌ L-Glutamate1-semialdehyde in the cytosol. (S)-4-Amino-5-oxopentanoate 4,5-aminomutase (EC 5.4.3.8), encoded by kb|g.55.peg.1734. KEGG R02272.
- H+ + NADPH + L-Glutamyl-tRNA-Glu ⇌ NADP + L-Glutamate1-semialdehyde + tRNA-Glu in the cytosol. L-glutamate-semialdehyde: NADP+ (EC 1.2.1.70), encoded by kb|g.55.peg.2134. KEGG R04109.
- H+ + ATP + L-Glutamate + tRNA-Glu → PPi + AMP + L-Glutamyl-tRNA-Glu in the cytosol. L-Glutamate:tRNA(Glu) ligase (AMP-forming) (EC 6.1.1.17), encoded by kb|g.55.peg.4369. KEGG R05578.
- 6 H2O + 2 Protoporphyrin → 3 O2 + 2 ProtoporphyrinogenIX in the cytosol. Protoporphyrinogen-IX:oxygen oxidoreductase (EC 1.3.3.4), encoded by unknown gene. KEGG R03222.

Subsystem: Porphyrin and chlorophyll metabolism